Model Exported from COBRA Toolbox (emilpaulitz/PCM): galactolipid synthesis, prokaryotic pathway
Organism: an organism or community that the file does not name
25 reactions and 3 genes.

1. monogalactosyldiacylglycerol synthase, EC 2.4.1.46
   UDP-alpha-D-galactose [chloroplast] + [GL0201] DG(16:0/16:0) [chloroplastMembrane] → Uridine diphosphate [chloroplast] + H+, proton [chloroplast] + [GL0501] MGDG(16:0/16:0) [chloroplastMembrane]
   Evidence: PMID 11553816

2. palmitoyl-(glycerolipid) 7-desaturase, EC 1.14.19.42
   O2, oxygen [chloroplast] + 2 H+, proton [chloroplast] + 2 Reduced ferredoxin [chloroplast] + [GL0501] MGDG(18:1(9Z)/16:0), prokaryotic [chloroplastMembrane] → 2 H2O, water [chloroplast] + 2 Oxidized ferredoxin [chloroplast] + [GL0501] MGDG(18:1(9Z)/16:1(7Z)), prokaryotic [chloroplastMembrane]
   Evidence: PMID 15579662

3. omega-6 fatty acid desaturase, chloroplastic, EC 1.14.19.23
   O2, oxygen [chloroplast] + 2 H+, proton [chloroplast] + 2 Reduced ferredoxin [chloroplast] + [GL0501] MGDG(18:1(9Z)/16:1(7Z)), prokaryotic [chloroplastMembrane] → 2 H2O, water [chloroplast] + 2 Oxidized ferredoxin [chloroplast] + [GL0501] MGDG(18:2(9Z,12Z)/16:1(7Z)), prokaryotic [chloroplastMembrane]
   Genes: LOC121981666 or LOC121985531

4. omega-6 fatty acid desaturase, chloroplastic, EC 1.14.19.23
   O2, oxygen [chloroplast] + 2 H+, proton [chloroplast] + 2 Reduced ferredoxin [chloroplast] + [GL0501] MGDG(18:2(9Z,12Z)/16:1(7Z)), prokaryotic [chloroplastMembrane] → 2 H2O, water [chloroplast] + 2 Oxidized ferredoxin [chloroplast] + [GL0501] MGDG(18:2(9Z,12Z)/16:2(7Z,10Z)), prokaryotic [chloroplastMembrane]
   Genes: LOC121981666 or LOC121985531

5. sn-2 acyl-lipid omega-3 desaturase, chloroplastic, EC 1.14.19.35
   O2, oxygen [chloroplast] + 2 H+, proton [chloroplast] + 2 Reduced ferredoxin [chloroplast] + [GL0501] MGDG(18:2(9Z,12Z)/16:2(7Z,10Z)), prokaryotic [chloroplastMembrane] → 2 H2O, water [chloroplast] + 2 Oxidized ferredoxin [chloroplast] + [GL0501] MGDG(18:2(9Z,12Z)/16:3(7Z,10Z,13Z)), prokaryotic [chloroplastMembrane]
   Genes: LOC122000948
   Evidence: PMID 15545277

6. sn-2 acyl-lipid omega-3 desaturase, chloroplastic, EC 1.14.19.35
   O2, oxygen [chloroplast] + 2 H+, proton [chloroplast] + 2 Reduced ferredoxin [chloroplast] + [GL0501] MGDG(18:2(9Z,12Z)/16:3(7Z,10Z,13Z)), prokaryotic [chloroplastMembrane] → 2 H2O, water [chloroplast] + 2 Oxidized ferredoxin [chloroplast] + [GL0501] MGDG(18:3(9Z,12Z,15Z)/16:3(7Z,10Z,13Z)), prokaryotic [chloroplastMembrane]
   Genes: LOC122000948
   Evidence: PMID 15545277

7. sn-2 acyl-lipid omega-3 desaturase, chloroplastic, EC 1.14.19.35
   O2, oxygen [chloroplast] + 2 H+, proton [chloroplast] + 2 Reduced ferredoxin [chloroplast] + [GL0501] MGDG(18:2(9Z,12Z)/16:2(7Z,10Z)), prokaryotic [chloroplastMembrane] → 2 H2O, water [chloroplast] + 2 Oxidized ferredoxin [chloroplast] + [GL0501] MGDG(18:3(9Z,12Z,15Z)/16:2(7Z,10Z)), prokaryotic [chloroplastMembrane]
   Genes: LOC122000948
   Evidence: PMID 15545277

8. sn-2 acyl-lipid omega-3 desaturase, chloroplastic, EC 1.14.19.35
   O2, oxygen [chloroplast] + 2 H+, proton [chloroplast] + 2 Reduced ferredoxin [chloroplast] + [GL0501] MGDG(18:3(9Z,12Z,15Z)/16:2(7Z,10Z)), prokaryotic [chloroplastMembrane] → 2 H2O, water [chloroplast] + 2 Oxidized ferredoxin [chloroplast] + [GL0501] MGDG(18:3(9Z,12Z,15Z)/16:3(7Z,10Z,13Z)), prokaryotic [chloroplastMembrane]
   Genes: LOC122000948
   Evidence: PMID 15545277

9. omega-6 fatty acid desaturase, chloroplastic, EC 1.14.19.23
   O2, oxygen [chloroplast] + 2 H+, proton [chloroplast] + 2 Reduced ferredoxin [chloroplast] + [GL0501] MGDG(18:1(9Z)/16:1(7Z)), prokaryotic [chloroplastMembrane] → 2 H2O, water [chloroplast] + 2 Oxidized ferredoxin [chloroplast] + [GL0501] MGDG(18:1(9Z)/16:2(7Z,10Z)), prokaryotic [chloroplastMembrane]
   Genes: LOC121981666 or LOC121985531

10. omega-6 fatty acid desaturase, chloroplastic, EC 1.14.19.23
   O2, oxygen [chloroplast] + 2 H+, proton [chloroplast] + 2 Reduced ferredoxin [chloroplast] + [GL0501] MGDG(18:1(9Z)/16:2(7Z,10Z)), prokaryotic [chloroplastMembrane] → 2 H2O, water [chloroplast] + 2 Oxidized ferredoxin [chloroplast] + [GL0501] MGDG(18:2(9Z,12Z)/16:2(7Z,10Z)), prokaryotic [chloroplastMembrane]
   Genes: LOC121981666 or LOC121985531

11. omega-6 fatty acid desaturase, chloroplastic, EC 1.14.19.23
   O2, oxygen [chloroplast] + 2 H+, proton [chloroplast] + 2 Reduced ferredoxin [chloroplast] + [GL0501] MGDG(16:1(7Z)/16:1(7Z)) [chloroplastMembrane] → 2 H2O, water [chloroplast] + 2 Oxidized ferredoxin [chloroplast] + [GL0501] MGDG(16:1(7Z)/16:2(7Z,10Z)) [chloroplastMembrane]
   Genes: LOC121981666 or LOC121985531

12. omega-6 fatty acid desaturase, chloroplastic, EC 1.14.19.23
   O2, oxygen [chloroplast] + 2 H+, proton [chloroplast] + 2 Reduced ferredoxin [chloroplast] + [GL0501] MGDG(16:1(7Z)/16:2(7Z,10Z)) [chloroplastMembrane] → 2 H2O, water [chloroplast] + 2 Oxidized ferredoxin [chloroplast] + [GL0501] MGDG(16:2(7Z,10Z)/16:2(7Z,10Z)) [chloroplastMembrane]
   Genes: LOC121981666 or LOC121985531

13. sn-2 acyl-lipid omega-3 desaturase, chloroplastic, EC 1.14.19.35
   O2, oxygen [chloroplast] + 2 H+, proton [chloroplast] + 2 Reduced ferredoxin [chloroplast] + [GL0501] MGDG(16:2(7Z,10Z)/16:2(7Z,10Z)) [chloroplastMembrane] → 2 H2O, water [chloroplast] + 2 Oxidized ferredoxin [chloroplast] + [GL0501] MGDG(16:2(7Z,10Z)/16:3(7Z,10Z,13Z)) [chloroplastMembrane]
   Genes: LOC122000948
   Evidence: PMID 15545277

14. omega-6 fatty acid desaturase, chloroplastic, EC 1.14.19.23
   O2, oxygen [chloroplast] + 2 H+, proton [chloroplast] + 2 Reduced ferredoxin [chloroplast] + [GL0501] MGDG(16:0/16:1(7Z)) [chloroplastMembrane] → 2 H2O, water [chloroplast] + 2 Oxidized ferredoxin [chloroplast] + [GL0501] MGDG(16:0/16:2(7Z,10Z)) [chloroplastMembrane]
   Genes: LOC121981666 or LOC121985531

15. sn-2 acyl-lipid omega-3 desaturase, chloroplastic, EC 1.14.19.35
   O2, oxygen [chloroplast] + 2 H+, proton [chloroplast] + 2 Reduced ferredoxin [chloroplast] + [GL0501] MGDG(16:0/16:2(7Z,10Z)) [chloroplastMembrane] → 2 H2O, water [chloroplast] + 2 Oxidized ferredoxin [chloroplast] + [GL0501] MGDG(16:0/16:3(7Z,10Z,13Z)) [chloroplastMembrane]
   Genes: LOC122000948
   Evidence: PMID 15545277

16. omega-6 fatty acid desaturase, chloroplastic, EC 1.14.19.23
   O2, oxygen [chloroplast] + 2 H+, proton [chloroplast] + 2 Reduced ferredoxin [chloroplast] + [GL0501] DGDG(18:1(9Z)/16:0), prokaryotic [chloroplastMembrane] → 2 H2O, water [chloroplast] + 2 Oxidized ferredoxin [chloroplast] + [GL0501] DGDG(18:2(9Z,12Z)/16:0), prokaryotic [chloroplastMembrane]
   Genes: LOC121981666 or LOC121985531

17. sn-2 acyl-lipid omega-3 desaturase, chloroplastic, EC 1.14.19.35
   O2, oxygen [chloroplast] + 2 H+, proton [chloroplast] + 2 Reduced ferredoxin [chloroplast] + [GL0501] DGDG(18:2(9Z,12Z)/16:0), prokaryotic [chloroplastMembrane] → 2 H2O, water [chloroplast] + 2 Oxidized ferredoxin [chloroplast] + [GL0501] DGDG(18:3(9Z,12Z,15Z)/16:0), prokaryotic [chloroplastMembrane]
   Genes: LOC122000948
   Evidence: PMID 15545277

18. omega-6 fatty acid desaturase, chloroplastic, EC 1.14.19.23
   O2, oxygen [chloroplast] + 2 H+, proton [chloroplast] + 2 Reduced ferredoxin [chloroplast] + [GL0501] DGDG(18:1(9Z)/16:2(7Z,10Z)), prokaryotic [chloroplastMembrane] → 2 H2O, water [chloroplast] + 2 Oxidized ferredoxin [chloroplast] + [GL0501] DGDG(18:2(9Z,12Z)/16:2(7Z,10Z)), prokaryotic [chloroplastMembrane]
   Genes: LOC121981666 or LOC121985531

19. sn-2 acyl-lipid omega-3 desaturase, chloroplastic, EC 1.14.19.35
   O2, oxygen [chloroplast] + 2 H+, proton [chloroplast] + 2 Reduced ferredoxin [chloroplast] + [GL0501] DGDG(18:2(9Z,12Z)/16:2(7Z,10Z)), prokaryotic [chloroplastMembrane] → 2 H2O, water [chloroplast] + 2 Oxidized ferredoxin [chloroplast] + [GL0501] DGDG(18:3(9Z,12Z,15Z)/16:2(7Z,10Z)), prokaryotic [chloroplastMembrane]
   Genes: LOC122000948
   Evidence: PMID 15545277

20. omega-6 fatty acid desaturase, chloroplastic, EC 1.14.19.23
   O2, oxygen [chloroplast] + 2 H+, proton [chloroplast] + 2 Reduced ferredoxin [chloroplast] + [GL0501] DGDG(16:1(7Z)/16:1(7Z)) [chloroplastMembrane] → 2 H2O, water [chloroplast] + 2 Oxidized ferredoxin [chloroplast] + [GL0501] DGDG(16:1(7Z)_16:2(7Z,10Z)) [chloroplastMembrane]
   Genes: LOC121981666 or LOC121985531

21. omega-6 fatty acid desaturase, chloroplastic, EC 1.14.19.23
   O2, oxygen [chloroplast] + 2 H+, proton [chloroplast] + 2 Reduced ferredoxin [chloroplast] + [GL0501] DGDG(16:1(7Z)_16:2(7Z,10Z)) [chloroplastMembrane] → 2 H2O, water [chloroplast] + 2 Oxidized ferredoxin [chloroplast] + [GL0501] DGDG(16:2(7Z,10Z)/16:2(7Z,10Z)) [chloroplastMembrane]
   Genes: LOC121981666 or LOC121985531

22. sn-2 acyl-lipid omega-3 desaturase, chloroplastic, EC 1.14.19.35
   O2, oxygen [chloroplast] + 2 H+, proton [chloroplast] + 2 Reduced ferredoxin [chloroplast] + [GL0501] DGDG(16:2(7Z,10Z)/16:2(7Z,10Z)) [chloroplastMembrane] → 2 H2O, water [chloroplast] + 2 Oxidized ferredoxin [chloroplast] + [GL0501] DGDG(16:2(7Z,10Z)/16:3(7Z,10Z,13Z)) [chloroplastMembrane]
   Genes: LOC122000948
   Evidence: PMID 15545277

23. sn-2 acyl-lipid omega-3 desaturase, chloroplastic, EC 1.14.19.35
   O2, oxygen [chloroplast] + 2 H+, proton [chloroplast] + 2 Reduced ferredoxin [chloroplast] + [GL0501] DGDG(18:2(9Z,12Z)/16:3(7Z,10Z,13Z)), prokaryotic [chloroplastMembrane] → 2 H2O, water [chloroplast] + 2 Oxidized ferredoxin [chloroplast] + [GL0501] DGDG(18:3(9Z,12Z,15Z)/16:3(7Z,10Z,13Z)), prokaryotic [chloroplastMembrane]
   Genes: LOC122000948
   Evidence: PMID 15545277

24. digalactosyldiacylglycerol synthase, EC 2.4.1.241
   UDP-alpha-D-galactose [chloroplast] + [GL0501] MGDG(16:0/16:0) [chloroplastMembrane] → Uridine diphosphate [chloroplast] + H+, proton [chloroplast] + [GL0501] DGDG(16:0/16:0) [chloroplastMembrane]

25. monogalactosyldiacylglycerol synthase, EC 2.4.1.46
   UDP-alpha-D-galactose [chloroplast] + [GL0201] DG(18:1(9Z)/16:0), prokaryotic [chloroplastMembrane] → Uridine diphosphate [chloroplast] + H+, proton [chloroplast] + [GL0501] MGDG(18:1(9Z)/16:0), prokaryotic [chloroplastMembrane]
   Evidence: PMID 11553816

Genes: LOC121981666, LOC121985531, LOC122000948